palmitate biosynthesis I (type I fatty acid synthase) in an organism or community that the file does not name
Subsystem of L_lactis_3A (DriesClose/Validation-PaRMMoSaHN), a genome-scale metabolic model of an organism or community that the file does not name. It holds 40 reactions and 10 genes.

1. Butyryl-[acyl-carrier protein]:malonyl-CoA C-acyltransferase(decarboxylating, oxoacyl- and enoyl-reducing), EC 1.3.1.9
   H+ + NADH + But-2-enoyl-[acyl-carrier protein] → NAD + Butyryl-ACP  (cytosol)
   Genes: EABAIN_02770 or EABAIN_03965
   KEGG R04429; MetaNetX MNXR108883

2. butyryl-[acyl-carrier protein]:malonyl-[acyl-carrier-protein] C-acyltransferase (decarboxylating), EC 2.3.1.180
   H+ + Butyryl-ACP + Malonyl-acyl-carrierprotein- → CO2 + 3-Oxohexanoyl-[acp] + ACP  (cytosol)
   Genes: EABAIN_03965 or EABAIN_04180 or EABAIN_04200
   KEGG R04952; MetaNetX MNXR109245

3. (3R)-3-Hydroxyhexanoyl-[acyl-carrier-protein]:NADP+ oxidoreductase, EC 2.3.1.86
   NADP + D-3-Hydroxyhexanoyl-[acp] ⇌ H+ + NADPH + 3-Oxohexanoyl-[acp]  (cytosol)
   Genes: EABAIN_03965
   KEGG R04953; MetaNetX MNXR94952

4. acetyl-CoA:[acyl-carrier-protein] S-acetyltransferase, EC 2.3.1.180
   Acetyl-CoA + ACP ⇌ CoA + Acetyl-ACP  (cytosol)
   Genes: EABAIN_03965 or EABAIN_04180
   KEGG R01624; MetaNetX MNXR95376

5. Acyl-[acyl-carrier-protein]:malonyl-[acyl-carrier-protein] C-acyltransferase (decarboxylating), EC 2.3.1.180
   H+ + Malonyl-acyl-carrierprotein- + Acetyl-ACP → CO2 + Acetoacetyl-ACP + ACP  (cytosol)
   Genes: EABAIN_03965 or EABAIN_04180 or EABAIN_04200
   KEGG R04355; MetaNetX MNXR100912

6. (3R)-3-Hydroxybutanoyl-[acyl-carrier protein]:NADP+ oxidoreductase, EC 2.3.1.86
   NADP + (R)-3-Hydroxybutanoyl-[acyl-carrier protein] ⇌ H+ + NADPH + Acetoacetyl-ACP  (cytosol)
   Genes: EABAIN_03965
   KEGG R04533; MetaNetX MNXR94951

7. Malonyl-CoA:[acyl-carrier-protein] S-malonyltransferase, EC 2.3.1.86
   Malonyl-CoA + ACP → CoA + Malonyl-acyl-carrierprotein-  (cytosol)
   Genes: EABAIN_03965 or EABAIN_04190
   KEGG R01626; MetaNetX MNXR101421

8. Octanoyl-[acyl-carrier protein]:malonyl-[acyl-carrier-protein] C-acyltransferase (decarboxylating), EC 2.3.1.180
   H+ + Octanoyl-ACP + Malonyl-acyl-carrierprotein- → CO2 + 3-oxodecanoyl-acp + ACP  (cytosol)
   Genes: EABAIN_03965 or EABAIN_04180 or EABAIN_04200
   KEGG R04960; MetaNetX MNXR109251

9. (3R)-3-Hydroxydecanoyl-[acyl-carrier-protein]:NADP+ oxidoreductase, EC 2.3.1.86
   H+ + NADPH + 3-oxodecanoyl-acp → NADP + (R)-3-Hydroxydecanoyl-[acyl-carrier protein]  (cytosol)
   Genes: EABAIN_03965
   KEGG R04534; MetaNetX MNXR94941

10. (3R)-3-Hydroxybutanoyl-[acyl-carrier-protein] hydro-lyase, EC 4.2.1.59, 4.2.1.58, 4.2.1.60, 4.2.1.61
   (R)-3-Hydroxydecanoyl-[acyl-carrier protein] ⇌ H2O + (2E)-Decenoyl-[acp]  (cytosol)
   Genes: EABAIN_02765 or EABAIN_03965 or EABAIN_04210
   KEGG R04535; MetaNetX MNXR94876

11. Decanoyl-[acyl-carrier protein]:malonyl-CoA C-acyltransferase(decarboxylating, oxoacyl- and enoyl-reducing), EC 1.3.1.9
   H+ + NADH + (2E)-Decenoyl-[acp] → NAD + Decanoyl-ACP  (cytosol)
   Genes: EABAIN_02770 or EABAIN_03965
   KEGG R04961; MetaNetX MNXR109252

12. Decanoyl-[acyl-carrier protein]:malonyl-[acyl-carrier-protein] C-acyltransferase (decarboxylating), EC 2.3.1.180
   H+ + Decanoyl-ACP + Malonyl-acyl-carrierprotein- → CO2 + 3-oxododecanoyl-acp + ACP  (cytosol)
   Genes: EABAIN_03965 or EABAIN_04180 or EABAIN_04200
   KEGG R04963; MetaNetX MNXR109254

13. (3R)-3-Hydroxydodecanoyl-[acyl-carrier-protein]:NADP+ oxidoreductase, EC 2.3.1.86
   NADP + D-3-Hydroxydodecanoyl-[acp] ⇌ H+ + NADPH + 3-oxododecanoyl-acp  (cytosol)
   Genes: EABAIN_03965
   KEGG R04964; MetaNetX MNXR94942

14. fatty-acyl-ACP hydrolase, EC 3.1.2.14
   H2O + Decanoyl-ACP → H+ + ACP + Decanoate  (cytosol)
   KEGG R08158; MetaNetX MNXR111735

15. Decanoyl-[acyl-carrier protein]:malonyl-CoA C-acyltransferase(decarboxylating, oxoacyl- and enoyl-reducing and thioester-hydrolysing), EC 1.3.1.39, 1.3.1.10
   H+ + NADPH + (2E)-Decenoyl-[acp] → NADP + Decanoyl-ACP  (cytosol)
   Genes: EABAIN_02770 or EABAIN_03965
   KEGG R04962; MetaNetX MNXR109253

16. Tetradecanoyl-[acyl-carrier protein]:malonyl-[acyl-carrier-protein] C-acyltransferase (decarboxylating), EC 2.3.1.180
   H+ + Myristoyl-ACP + Malonyl-acyl-carrierprotein- → CO2 + 3-oxohexadecanoyl-acp + ACP  (cytosol)
   Genes: EABAIN_03965 or EABAIN_04180 or EABAIN_04200
   KEGG R04968; MetaNetX MNXR109257

17. (3R)-3-Hydroxypalmitoyl-[acyl-carrier-protein]:NADP+ oxidoreductase, EC 2.3.1.86
   NADP + R-3-hydroxypalmitoyl-acyl-carrierprotein- ⇌ H+ + NADPH + 3-oxohexadecanoyl-acp  (cytosol)
   Genes: EABAIN_03965
   KEGG R04543; MetaNetX MNXR94946

18. dodecanoyl-[acyl-carrier-protein]:malonyl-[acyl-carrier-protein] C-acyltransferase (decarboxylating), EC 2.3.1.180
   H+ + Dodecanoyl-ACP + Malonyl-acyl-carrierprotein- → CO2 + 3-oxotetradecanoyl-acp + ACP  (cytosol)
   Genes: EABAIN_03965 or EABAIN_04180 or EABAIN_04200
   KEGG R04726; MetaNetX MNXR109082

19. (3R)-3-Hydroxytetradecanoyl-[acyl-carrier-protein]:NADP+ oxidoreductase, EC 2.3.1.86
   NADP + HMA ⇌ H+ + NADPH + 3-oxotetradecanoyl-acp  (cytosol)
   Genes: EABAIN_03965
   KEGG R04566; MetaNetX MNXR94944

20. hexanoyl-[acyl-carrier protein]:malonyl-[acyl-carrier-protein] C-acyltransferase (decarboxylating), EC 2.3.1.180
   H+ + Hexanoyl-ACP + Malonyl-acyl-carrierprotein- → CO2 + 3-oxooctanoyl-acp + ACP  (cytosol)
   Genes: EABAIN_03965 or EABAIN_04180 or EABAIN_04200
   KEGG R04957; MetaNetX MNXR109248

21. (3R)-3-Hydroxyoctanoyl-[acyl-carrier-protein]:NADP+ oxidoreductase, EC 2.3.1.86
   NADP + (R)-3-Hydroxyoctanoyl-[acyl-carrier protein] ⇌ H+ + NADPH + 3-oxooctanoyl-acp  (cytosol)
   Genes: EABAIN_03965
   KEGG R04536; MetaNetX MNXR94953

22. Dodecanoyl-[acyl-carrier protein]:malonyl-CoA C-acyltransferase(decarboxylating, oxoacyl- and enoyl-reducing), EC 1.3.1.9
   H+ + NADH + (2E)-Dodecenoyl-[acp] → NAD + Dodecanoyl-ACP  (cytosol)
   Genes: EABAIN_02770 or EABAIN_03965
   KEGG R04724; MetaNetX MNXR109080

23. Dodecanoyl-[acyl-carrier-protein] hydrolase, EC 3.1.2.21
   H2O + Dodecanoyl-ACP → H+ + ACP + ddca  (cytosol)
   Genes: EABAIN_04460 or EABAIN_04575 or EABAIN_13095
   KEGG R04014; MetaNetX MNXR108591

24. (3R)-3-Hydroxybutanoyl-[acyl-carrier-protein] hydro-lyase, EC 4.2.1.59, 4.2.1.58, 4.2.1.60, 4.2.1.61
   D-3-Hydroxyhexanoyl-[acp] ⇌ H2O + (2E)-Hexenoyl-[acp]  (cytosol)
   Genes: EABAIN_02765 or EABAIN_03965 or EABAIN_04210
   KEGG R04954; MetaNetX MNXR94887

25. Hexanoyl-[acyl-carrier protein]:malonyl-CoA C-acyltransferase(decarboxylating, oxoacyl- and enoyl-reducing), EC 1.3.1.9
   H+ + NADH + (2E)-Hexenoyl-[acp] → NAD + Hexanoyl-ACP  (cytosol)
   Genes: EABAIN_02770 or EABAIN_03965
   KEGG R04955; MetaNetX MNXR109246

26. Hexanoyl-[acyl-carrier protein]:oxoacyl- and enoyl-reducing and thioester-hydrolysing), EC 1.3.1.10, 1.3.1.104, 1.3.1.39
   H+ + NADPH + (2E)-Hexenoyl-[acp] → NADP + Hexanoyl-ACP  (cytosol)
   Genes: EABAIN_02770 or EABAIN_03965
   KEGG R04956; MetaNetX MNXR109247

27. (3R)-3-Hydroxypalmitoyl-[acyl-carrier-protein] hydro-lyase, EC 4.2.1.59, 4.2.1.58, 4.2.1.60, 4.2.1.61
   R-3-hydroxypalmitoyl-acyl-carrierprotein- ⇌ H2O + (2E)-Hexadecenoyl-[acp]  (cytosol)
   Genes: EABAIN_02765 or EABAIN_03965 or EABAIN_04210
   KEGG R04544; MetaNetX MNXR94881

28. Hexadecanoyl-[acyl-carrier protein]:malonyl-CoA C-acyltransferase(decarboxylating, oxoacyl- and enoyl-reducing), EC 1.3.1.9
   H+ + NADH + (2E)-Hexadecenoyl-[acp] → NAD + hexadecanoyl-acp  (cytosol)
   Genes: EABAIN_02770 or EABAIN_03965
   KEGG R04969; MetaNetX MNXR109258

29. Hexadecanoyl-[acyl-carrier protein:malonyl-CoA C-acyltransferase(decarboxylating, oxoacyl- and enoyl-reducing and thioester-hydrolysing), EC 1.3.1.39, 1.3.1.10
   H+ + NADPH + (2E)-Hexadecenoyl-[acp] → NADP + hexadecanoyl-acp  (cytosol)
   Genes: EABAIN_02770 or EABAIN_03965
   KEGG R04970; MetaNetX MNXR109259

30. (3R)-3-Hydroxybutanoyl-[acyl-carrier-protein] hydro-lyase, EC 4.2.1.59, 4.2.1.58, 4.2.1.60, 4.2.1.61
   (R)-3-Hydroxyoctanoyl-[acyl-carrier protein] → H2O + (2E)-Octenoyl-[acp]  (cytosol)
   Genes: EABAIN_02765 or EABAIN_03965 or EABAIN_04210
   KEGG R04537; MetaNetX MNXR94888

31. Octanoyl-[acyl-carrier protein]:malonyl-CoA C-acyltransferase(decarboxylating, oxoacyl- and enoyl-reducing), EC 1.3.1.9
   H+ + NADH + (2E)-Octenoyl-[acp] → NAD + Octanoyl-ACP  (cytosol)
   Genes: EABAIN_02770 or EABAIN_03965
   KEGG R04958; MetaNetX MNXR109249

32. fatty-acyl-ACP hydrolase, EC 3.1.2.14
   H2O + Octanoyl-ACP → H+ + ACP + octanoate  (cytosol)
   KEGG R08157; MetaNetX MNXR111734

33. Octanoyl-[acyl-carrier protein]:malonyl-CoA C-acyltransferase(decarboxylating, oxoacyl- and enoyl-reducing and thioester-hydrolysing), EC 1.3.1.10, 1.3.1.104, 1.3.1.39
   H+ + NADPH + (2E)-Octenoyl-[acp] → NADP + Octanoyl-ACP  (cytosol)
   Genes: EABAIN_02770 or EABAIN_03965
   KEGG R04959; MetaNetX MNXR109250

34. (3R)-3-Hydroxypalmitoyl-[acyl-carrier-protein] hydro-lyase, EC 4.2.1.59, 4.2.1.58, 4.2.1.60, 4.2.1.61
   HMA ⇌ H2O + (2E)-Tetradecenoyl-[acp]  (cytosol)
   Genes: EABAIN_02765 or EABAIN_03965 or EABAIN_04210
   KEGG R04568; MetaNetX MNXR94879

35. Tetradecanoyl-[acyl-carrier protein]:malonyl-CoA C-acyltransferase(decarboxylating, oxoacyl- and enoyl-reducing), EC 1.3.1.9
   H+ + NADH + (2E)-Tetradecenoyl-[acp] → NAD + Myristoyl-ACP  (cytosol)
   Genes: EABAIN_02770 or EABAIN_03965
   KEGG R04966; MetaNetX MNXR109255

36. fatty-acyl-ACP hydrolase, EC 3.1.2.14
   H2O + Myristoyl-ACP → H+ + ACP + Myristic acid  (cytosol)
   KEGG R08159; MetaNetX MNXR111736

37. Tetradecanoyl-[acyl-carrier protein]:malonyl-CoA C-acyltransferase(decarboxylating, oxoacyl- and enoyl-reducing and thioester-hydrolysing), EC 1.3.1.39, 1.3.1.10
   H+ + NADPH + (2E)-Tetradecenoyl-[acp] → NADP + Myristoyl-ACP  (cytosol)
   Genes: EABAIN_02770 or EABAIN_03965
   KEGG R04967; MetaNetX MNXR109256

38. Dodecanoyl-[acyl-carrier protein]: malonyl-CoA C-acyltransferase(decarboxylating, oxoacyl- and enoyl-reducing and thioester-hydrolysing), EC 1.3.1.10, 1.3.1.104, 1.3.1.39
   H+ + NADPH + (2E)-Dodecenoyl-[acp] → NADP + Dodecanoyl-ACP  (cytosol)
   Genes: EABAIN_02770 or EABAIN_03965
   KEGG R04725; MetaNetX MNXR109081

39. fatty-acyl-ACP hydrolase, EC 3.1.2.14
   H2O + Octadecanoyl-ACP → H+ + ACP + ocdca  (cytosol)

40. RXN-9548, EC 3.1.2.14
   H2O + Stearoyl-[acyl-carrier protein] → H+ + ACP + ocdca  (cytosol)

Genes: EABAIN_02770, EABAIN_03965, EABAIN_02765, EABAIN_04210, EABAIN_04180, EABAIN_04200, EABAIN_04190, EABAIN_04460, EABAIN_04575, EABAIN_13095